One subsystem of reduced_model_S8 (LewisLabUCSD/iCHO3K), a genome-scale metabolic model of an organism or community that the file does not name: 5 reactions.

Boundary reactions, lysosome, both ways: 2',3'-Cyclic AMP.

Boundary reactions, endoplasmic reticulum, both ways: glycophosphatidylinositol (gpi)-anchored protein precursor.

Boundary reactions, Golgi apparatus, both ways: protein-linked serine or threonine residue (o-glycosylation site).

Boundary reactions, cytosol, both ways: tyr-194 of apo-glycogenin protein (primer for glycogen synthesis).

Boundary reactions, nucleus, both ways: dna cytosine.

Subsystem: INTRACELLULAR SOURCE/SINK